SRR9206453.asm1 (Gibbons-Lab/2021_microbiome_course_data): Exchange and demand reactions
Organism: an organism or community that the file does not name
191 reactions.

Boundary reactions, cytosol, leaves the system: 2-Octaprenyl-6-hydroxyphenol; 4-Hydroxy-benzyl alcohol.

Boundary reactions, extracellular space, both ways: (S)-Propane-1,2-diol; 1,4-alpha-D-glucan; N 2 methyl 3 5 dinitrophenyl 4 methyl 3 5 dinitroaniline; 2 methylpropanoic acid; D-Glycerate 2-phosphate; N N bis 3 5 dinitrotolyl amine; 3 AMP; 3 CMP; Guanosine 3 phosphate; 3 methylbutanoic acid; 3-Phospho-D-glycerate; 3 UMP; 4-Aminobutanoate; 4-Aminobutanal; 4-Aminobenzoate; Trans 4 Hydroxy L proline; L-alanine-L-glutamate; Alpha L Arabinan; D-Arabitol; Acetaldehyde; N-Acetyl-D-glucosamine; N-Acetyl-L-glutamate; N-Acetyl-D-mannosamine; R Acetoin; 2-Oxoglutarate; D-Alanine; L-Alanine; Alginate 5 units of D mannuronate completelly acetylated; Allantoin; N-Acetyl-D-glucosamine(anhydrous)N-Acetylmuramic acid; L-Arabinose; Alpha-L-Arabinan (3 subunits); Arbutin 6-phosphate; Arbutin; L-Arginine; L-Asparagine; L-Aspartate; Benzoate; Calcium; L-Carnosine; Cellobiose; Choline; Citrate; Chloride; CO2; Co2+; Copper; L-Cysteine; Deoxyadenosine; Decanoate (n-C10:0); Deoxycytidine; Deoxyguanosine; Dihydroxyacetone; Deoxyinosine; Deoxyuridine; Enterochelin; Ethanolamine; D-Fructose 6-phosphate; Formaldehyde; Fe2+; Iron (Fe3+); Fe(III)dicitrate; Ferrypyoverdine P putida KT2440 specific; Fe-enterobactin; Folate; Formate; D-Fructose; Sn-Glycero-3-phosphocholine; Glycerophosphoglycerol; Glycerophosphoserine; D-Glucose 6-phosphate; Beta D-Galactose; D-Galactose; Galactitol; D-Galacturonate; D-Glucosamine 6-phosphate; D-Glucosamine; Glycolaldehyde; D-Glucose; D-Glucarate; D-Glucuronate; L-Glutamine; L-Glutamate; Beta-1,3/1,4-glucan (Barley, n=4, Glc beta1->3,4 Glc); Beta-1,3/1,4-glucan (Barley, n=6, Glc beta1->3,4 Glc); Glycine; D-Glyceraldehyde; Glycine betaine; Glycerol 3-phosphate; Glycerol; Reduced glutathione; Guanine; Hydrogen peroxide; H2O; Hydrogen sulfide; H+; L-Histidine; Hexanoate (n-C6:0); Isobutanol; L-Isoleucine; Indole; Myo-Inositol; Inosine; Iron bound extracellular staphyloferrin A; Iron bound extracellular staphyloferrin B; Potassium; L-Lactate; Lactose; L-Leucine; Laminaribiose; L-Lysine; L-Lyxose; M-Xylene; L-Malate; Maltose; D-Mannose 6-phosphate; D-Mannose; Mannotriose (beta-1,4); Melibiose; Methanol; D-Methionine; L-Methionine; L Methionine S oxide; Magnesium; Manganese; D-Mannitol; Molybdate; Methanesulfonate; Nitrous oxide; Ammonium; Nitrite; Nitrate; Nitric oxide; O2; Octadecenoate (n-C18:1); Octanoate (n-C8:0); Oxalate; P-methyltoluene; Phenylacetaldehyde; Phenylethyl alcohol; Phenethylamine; Pentanesulfonate; Phosphoenolpyruvate; L-Phenylalanine; Protoheme; Phosphate; Propanoyl phosphate; Phosphonate; L-Proline; L-Prolinylglycine.

Boundary reactions, extracellular space, both ways: O-Phospho-L-serine; Putrescine; Pyoverdine P putida specific; Raffinose; L-Rhamnose; Salmochelin-S4; Salmochelin-S4-Fe-III; D-Sorbitol; D-Serine; L-Serine; Sulfate; Spermidine; Staphyloferrin A; Staphyloferrin B; Sucrose; D-tartrate; Thiamin; L-Threonine; L-Threonine O-3-phosphate; Thymine; Thymidine; 2 4 6 Trinitrotoluene; Toluene; Trehalose; L-Tryptophan; Thiosulfate; Trithionate; L-Tyrosine; Undecaprenyl diphosphate; Undecaprenyl phosphate; UDPglucose; Uracil; L-Valine; Xanthosine; Xylotriose; D-Xylose; Xylan (4 backbone units, 1 glcur side chain); Xylobiose; Zinc.